Terpenoid backbone biosynthesis in Gardnerella vaginalis
Subsystem of 2702.174 (emmamglass/bacterialvaginosis_interactions), a genome-scale metabolic model of Gardnerella vaginalis. It holds 9 reactions and 6 genes.
The model file names no subsystems; reactions are grouped by the subsystem or pathway that their identifiers have in BiGG, VMH, KEGG or MetaCyc, so a group may be only a fragment of its pathway.
Identifiers like tfr:BR63_04245 are KEGG genes, often of other species, which seem to stand in for this genome's matching genes.

- 1-Hydroxy-2-methyl-2-butenyl 4-diphosphate + NADH + H+ -> DMAPP + H2O + NAD in the cytosol. (E)-4-hydroxy-3-methylbut-2-en-1-yl diphosphate reductase (EC 1.17.1.2), encoded by tfr:BR63_04245.
- Isopentenyldiphosphate <-> DMAPP in the cytosol. Isopentenylpyrophosphate Isomerase (EC 5.3.3.2), encoded by gva:HMPREF0424_0314.
- Isopentenyldiphosphate + DMAPP -> PPi + H+ + Geranyldiphosphate in the cytosol. (2E,6E)-farnesyl diphosphate synthetase (EC 2.5.1.1), encoded by gva:HMPREF0424_0690.
- Geranyldiphosphate + Isopentenyldiphosphate -> Farnesyldiphosphate + PPi + H+ in the cytosol. (2E,6E)-farnesyl diphosphate synthase (EC 2.5.1.10), encoded by gva:HMPREF0424_0690.
- Isopentenyldiphosphate + Farnesyldiphosphate -> Geranylgeranyl diphosphate + PPi + H+ in the cytosol. Trans,Trans-Farnesyl-Diphosphate:Isopentenyl-Diphosphate Farnesyltranstransferase (EC 2.5.1.29), encoded by gva:HMPREF0424_0690.
- NADPH + H+ + 1-Hydroxy-2-methyl-2-butenyl 4-diphosphate -> Isopentenyldiphosphate + H2O + NADP in the cytosol. (E)-4-hydroxy-3-methylbut-2-en-1-yl diphosphate reductase (EC 1.17.1.2), encoded by tfr:BR63_04245.
- trans,trans,cis-Geranylgeranyl diphosphate + 7 Isopentenyldiphosphate -> 7 PPi + 7 H+ + Bactoprenyl diphosphate in the cytosol. Di-Trans,Poly-Cis-Decaprenyl-Diphosphate:Isopentenyl-Diphosphate (EC 2.5.1.31), encoded by gva:HMPREF0424_0451.
- 5-diphosphomevalonate + ATP -> Isopentenyldiphosphate + ADP + Phosphate + CO2 in the cytosol. Atp:(R)-5-Diphosphomevalonate Carboxy-Lyase (Adding Atp; Isopentenyl-Diphosphate-Forming) (EC 4.1.1.33), encoded by gva:HMPREF0424_0313.
- Mevalonic acid + 2 NAD + CoA <-> 2 NADH + 2 H+ + HMG-CoA in the cytosol. Hydroxymethylglutaryl-Coa Reductase (EC 1.1.1.88), encoded by gva:HMPREF0424_0360.

Genes: tfr:BR63_04245, gva:HMPREF0424_0313, gva:HMPREF0424_0314, gva:HMPREF0424_0690, gva:HMPREF0424_0360, gva:HMPREF0424_0451